One subsystem of GCA_000165735.1 (dienerlab/2026_strain_course), a genome-scale metabolic model of an organism or community that the file does not name: 14 reactions and 11 genes.

1. glutamate racemase, EC 5.1.1.3
   L-Glutamate <-> D-Glutamate  (cytosol)
   Genes: GL538187_1_14 or GL538208_1_68
   KEGG R00260; MetaNetX MNXR100288

2. UDP-N-acetylmuramoyl-L-alanine:D-glutamate ligase(ADP-forming), EC 6.3.2.9
   ATP + D-Glutamate + UDP-N-acetylmuramoyl-L-alanine -> Phosphate + H+ + ADP + UDP-N-acetylmuramoyl-L-alanyl-D-glutamate  (cytosol)
   Genes: GL538208_1_830
   KEGG R02783; MetaNetX MNXR105038

3. UDP-N-acetylmuramoyl-L-alanyl-D-glutamate:(L)-meso-2,6-diaminoheptanedioate gamma-ligase (ADP-forming), EC 6.3.2.13
   ATP + meso-2,6-Diaminopimelate + UDP-N-acetylmuramoyl-L-alanyl-D-glutamate -> Phosphate + H+ + ADP + UDP-N-acetylmuramoyl-L-alanyl-D-gamma-glutamyl-meso-2-6-diaminopimelate  (cytosol)
   Genes: GL538208_1_833
   KEGG R02788; MetaNetX MNXR107722

4. UDP-N-acetylmuramoyl-L-alanyl-D-glutamyl-meso-2,6-diaminoheptanedioate:D-alanyl-D-alanine ligase(ADP-forming), EC 6.3.2.10
   ATP + Ala-Ala + UDP-N-acetylmuramoyl-L-alanyl-D-gamma-glutamyl-meso-2-6-diaminopimelate -> Phosphate + H+ + ADP + UDP-N-acetylmuramoyl-L-alanyl-D-glutamyl-6-carboxy-L-lysyl-D-alanyl- D-alanine  (cytosol)
   Genes: GL538208_1_832
   KEGG R04617; MetaNetX MNXR109004

5. UDP-N-acetylmuramoyl-L-alanyl-gamma-D-glutamyl-meso-2,6-diaminopimeloyl-D-alanyl-D-alanine:undecaprenyl-phosphate phospho-N-acetylmuramoyl-pentapeptide-transferase, EC 2.7.8.13
   UDP-N-acetylmuramoyl-L-alanyl-D-glutamyl-6-carboxy-L-lysyl-D-alanyl- D-alanine + Undecaprenylphosphate <-> UMP + Undecaprenyl-diphospho-N-acetylmuramoyl-L-alanyl-D-glutamyl-meso-2-6-diaminopimeloyl-D-alanyl-D-alanine  (cytosol)
   Genes: GL538208_1_831

6. UDPMurAc(oyl-L-Ala-D-gamma-Glu-L-Lys-D-Ala-D-Ala):undecaprenyl-phosphate phospho-N-acetylmuramoyl-pentapeptide-transferase, EC 2.7.8.13
   UDPMurAc(oyl-L-Ala-D-gamma-Glu-L-Lys-D-Ala-D-Ala) + Undecaprenylphosphate <-> UMP + MurAc(oyl-L-Ala-D-gamma-Glu-L-Lys-D-Ala-D-Ala)-diphospho- undecaprenol  (cytosol)
   Genes: GL538208_1_831

7. UDP-N-acetyl-D-glucosamine:N-acetyl-alpha-D-muramyl(oyl-L-Ala-gamma-D-Glu-L-Lys-D-Ala-D-Ala)-diphosphoundecaprenol 4-beta-N-acetylglucosaminlytransferase, EC 2.4.1.227
   UDP-N-acetylglucosamine + MurAc(oyl-L-Ala-D-gamma-Glu-L-Lys-D-Ala-D-Ala)-diphospho- undecaprenol <-> UDP + Undecaprenyl-diphospho-N-acetylmuramoyl-(N-acetylglucosamine)-L-alanyl-gamma-D-glutamyl-L-lysyl-D-alanyl-D-alanine  (cytosol)
   Genes: GL538208_1_829
   KEGG R05662, R06173; MetaNetX MNXR105036

8. UDP-N-acetyl-D-glucosamine:undecaprenyl-diphospho-N-acetylmuramoyl-L-alanyl-gamma-D-glutamyl-meso-2,6-diaminopimeloyl-D-alanyl-D-alanine 4-beta-N-acetylglucosaminlytransferase, EC 2.4.1.227
   UDP-N-acetylglucosamine + Undecaprenyl-diphospho-N-acetylmuramoyl-L-alanyl-D-glutamyl-meso-2-6-diaminopimeloyl-D-alanyl-D-alanine <-> UDP + Undecaprenyl-diphospho-N-acetylmuramoyl--N-acetylglucosamine-L-ala-D-glu-meso-2-6-diaminopimeloyl-D-ala-D-ala  (cytosol)
   Genes: GL538208_1_829

9. Phosphoenolpyruvate:UDP-N-acetyl-D-glucosamine 1-carboxyvinyl-transferase, EC 2.5.1.7
   Phosphoenolpyruvate + UDP-N-acetylglucosamine -> Phosphate + UDP-N-acetylglucosamine enolpyruvate  (cytosol)
   Genes: GL538208_1_243
   KEGG R00660; MetaNetX MNXR105032

10. UDP-N-acetylmuramate:NADP+ oxidoreductase, EC 1.3.1.98
   H+ + NADH + UDP-N-acetylglucosamine enolpyruvate -> NAD + UDP-MurNAc  (cytosol)
   Genes: GL538191_1_4
   MetaNetX MNXR108012

11. UDP-N-acetylmuramate:L-alanine ligase (ADP-forming), EC 6.3.2.8
   ATP + L-Alanine + UDP-MurNAc -> Phosphate + H+ + ADP + UDP-N-acetylmuramoyl-L-alanine  (cytosol)
   Genes: GL538208_1_828
   MetaNetX MNXR105039

12. UDP-N-acetylmuramate:NADP+ oxidoreductase, EC 1.3.1.98
   H+ + NADPH + UDP-N-acetylglucosamine enolpyruvate -> NADP + UDP-MurNAc  (cytosol)
   Genes: GL538191_1_4
   MetaNetX MNXR105041

13. D-AlanineD-Alanine ligase (ADP-forming), EC 6.3.2.4
   ATP + 2 D-Alanine -> Phosphate + H+ + ADP + Ala-Ala  (cytosol)
   Genes: GL538208_1_827
   KEGG R01150; MetaNetX MNXR95678

14. UDP-N-acetylmuramoyl-L-alanyl-D-glutamyl-L-lysine:alanyl-D-alanine ligase (ADP-forming), EC 6.3.2.10
   ATP + Ala-Ala + UDP-N-acetylmuramoyl-L-alanyl-D-glutamyl-L-lysine -> Phosphate + H+ + ADP + UDP-N-acetylmuramoyl-L-alanyl-D-glutamyl-L-lysyl-D-alanyl-D-alanine  (cytosol)
   Genes: GL538208_1_832

Genes: GL538187_1_14, GL538208_1_68, GL538208_1_243, GL538208_1_827, GL538208_1_830, GL538208_1_833, GL538191_1_4, GL538208_1_828, GL538208_1_832, GL538208_1_829, GL538208_1_831

Subsystem: PEPTIDOGLYCANSYN-PWY2